Model Exported from COBRA Toolbox (emilpaulitz/PCM): MetaCyc:L-citrulline degradation
Organism: an organism or community that the file does not name
6 reactions and 3 genes.

1. ATP:carbamate phosphotransferase (R01395_EXP_1), EC 6.3.5.5
   Adenosine 5-triphosphate + Carbamate + 3.20594 prot_G00370 => Adenosine 5-diphosphate + H+, proton + Carbamoyl phosphate  (chloroplast)
   Genes: ATBur_0_1G36520

2. ATP:carbamate phosphotransferase (reversible) (R01395_REV_EXP_1), EC 6.3.5.5
   Adenosine 5-diphosphate + H+, proton + Carbamoyl phosphate + 3.20594 prot_G00370 => Adenosine 5-triphosphate + Carbamate  (chloroplast)
   Genes: ATBur_0_1G36520

3. ATP:carbamate phosphotransferase (R01395_EXP_2), EC 6.3.5.5
   Adenosine 5-triphosphate + Carbamate + 1.25706 prot_G00704 => Adenosine 5-diphosphate + H+, proton + Carbamoyl phosphate  (chloroplast)
   Genes: ATBur_0_3G36790

4. ATP:carbamate phosphotransferase (reversible) (R01395_REV_EXP_2), EC 6.3.5.5
   Adenosine 5-diphosphate + H+, proton + Carbamoyl phosphate + 1.25706 prot_G00704 => Adenosine 5-triphosphate + Carbamate  (chloroplast)
   Genes: ATBur_0_3G36790

5. Carbamoyl-phosphate:L-ornithine carbamoyltransferase (R01398), EC 2.1.3.3
   L-Ornithine + Carbamoyl phosphate + 0.0126741 prot_G00207 => Orthophosphate + L-Citrulline  (chloroplast)
   Genes: ATBur_0_1G67400

6. Carbamoyl-phosphate:L-ornithine carbamoyltransferase (reversible) (R01398_REV), EC 2.1.3.3
   Orthophosphate + L-Citrulline + 0.105617 prot_G00207 => L-Ornithine + Carbamoyl phosphate  (chloroplast)
   Genes: ATBur_0_1G67400